One subsystem of 180295.0 (lanl/friendlyNets), a genome-scale metabolic model of Atopostipes suicloacalis: 10 reactions and 11 genes.
The model file names no subsystems; reactions are grouped by the subsystem or pathway that their identifiers have in BiGG, VMH, KEGG or MetaCyc, so a group may be only a fragment of its pathway.

- meso-2,6-Diaminopimelate + UDP-N-acetylmuramoyl-L-alanyl-D-glutamate + ATP -> UDP-N-acetylmuramoyl-L-alanyl-D-gamma-glutamyl-meso-2-6-diaminopimelate + ADP + Phosphate + H+ in the cytosol. UDP-N-acetylmuramoyl-L-alanyl-D-glutamate:(L)-meso-2,6-diaminoheptanedioate gamma-ligase (ADP-forming) (EC 6.3.2.13), encoded by SHE67040.1 or SHE32460.1.
- ATP + Ala-Ala + UDP-N-acetylmuramoyl-L-alanyl-D-gamma-glutamyl-meso-2-6-diaminopimelate -> ADP + Phosphate + H+ + UDP-N-acetylmuramoyl-L-alanyl-D-glutamyl-6-carboxy-L-lysyl-D-alanyl- D-alanine in the cytosol. UDP-N-acetylmuramoyl-L-alanyl-D-glutamyl-meso-2,6-diaminoheptanedioate:D-alanyl-D-alanine ligase(ADP-forming) (EC 6.3.2.10, 6.3.2.15), encoded by SHF04733.1.
- H2O + NADP + meso-2,6-Diaminopimelate <-> L-2-Amino-6-oxopimelate + NADPH + NH3 + H+ in the cytosol. meso-2,6-diaminoheptanedioate:NADP+ oxidoreductase (deaminating) (EC 1.4.1.16), encoded by SHF07304.1.
- L-2-Amino-6-oxopimelate -> H2O + H+ + tetrahydrodipicolinate in the cytosol. rxn03012 (EC 3.5.99.-), no gene assigned.
- tetrahydrodipicolinate + NADP <-> NADPH + H+ + Dihydrodipicolinate in the cytosol. 2,3,4,5-Tetrahydrodipicolinate:NADP+ oxidoreductase (EC 1.3.1.26), encoded by SHE79577.1.
- H2O + NADP + tetrahydrodipicolinate <-> NADPH + H+ + (2S,4S)-4-Hydroxy-2,3,4,5-tetrahydrodipicolinate in the cytosol. 2,3,4,5-tetrahydrodipicolinate:NADP+ 4-oxidoreductase, encoded by SHE79577.1.
- Pyruvate + L-Aspartate4-semialdehyde <-> (2S,4S)-4-Hydroxy-2,3,4,5-tetrahydrodipicolinate + H2O + H+ in the cytosol. L-aspartate-4-semialdehyde hydro-lyase [adding pyruvate and cyclizing; (2S,4S)-4-hydroxy-2,3,4,5-tetrahydrodipicolinate-forming] (EC 4.3.3.7), encoded by SHF03106.1 or SHE79542.1.
- H2O + NAD + tetrahydrodipicolinate <-> NADH + H+ + (2S,4S)-4-Hydroxy-2,3,4,5-tetrahydrodipicolinate in the cytosol. 2,3,4,5-tetrahydrodipicolinate:NAD+ 4-oxidoreductase (EC 1.17.1.8), encoded by SHE79577.1.
- H+ + meso-2,6-Diaminopimelate -> L-Lysine + CO2 in the cytosol. meso-2,6-diaminoheptanedioate carboxy-lyase (L-lysine-forming) (EC 4.1.1.20), encoded by SHE41717.1.
- N-Succinyl-L-2,6-diaminopimelate + H2O <-> LL-2,6-Diaminopimelate + Succinate in the cytosol. N-Succinyl-LL-2,6-diaminoheptanedioate amidohydrolase (EC 3.5.1.18), encoded by SHE82146.1 or SHE32576.1 or SHE56233.1.

Subsystem: Lysine biosynthesis